A KEGG organism pathway
Organism: Mycoplasmoides gallisepticum NC96_1596-4-2P (Prokaryotes > Bacteria > Mycoplasmatota > Mycoplasmoides)
Projected from a reference pathway through KEGG orthologs, so not all of it need apply to this organism.
Only part of this genome's gene assignments is listed here.

[Reaction sequence 1 (genes listed for only part of it)]
(1) Glycerone phosphate <=> D-Glyceraldehyde 3-phosphate. D-Glyceraldehyde 3-phosphate <=> Glycerone phosphate (R01015, EC 5.3.1.1). Catalysed by triosephosphate isomerase (TIM): tpiA (HFMG96NCA_4631).
(2) D-Glyceraldehyde 3-phosphate <=> 3-Phospho-D-glyceroyl phosphate. Reaction R01061 or R01063.
(3) 3-Phospho-D-glyceroyl phosphate <=> 3-Phospho-D-glycerate. ATP + 3-Phospho-D-glycerate <=> ADP + 3-Phospho-D-glyceroyl phosphate (R01512, EC 2.7.2.3). Catalysed by phosphoglycerate kinase: pgk (HFMG96NCA_2359).
(4) 3-Phospho-D-glycerate <=> 2-Phospho-D-glycerate. 2-Phospho-D-glycerate <=> 3-Phospho-D-glycerate (R01518, EC 5.4.2.12). Catalysed by 2,3-bisphosphoglycerate-independent phosphoglycerate mutase: gpmI (HFMG96NCA_4625).
(5) 2-Phospho-D-glycerate <=> Phosphoenolpyruvate. 2-Phospho-D-glycerate <=> Phosphoenolpyruvate + H2O (R00658, EC 4.2.1.11). Catalysed by enolase 1/2/3: eno (HFMG96NCA_3988).
(6) Phosphoenolpyruvate => Pyruvate. ATP + Pyruvate <=> ADP + Phosphoenolpyruvate (R00200, EC 2.7.1.40). Catalysed by pyruvate kinase: pykF (HFMG96NCA_3759).

[Reaction sequence 2]
(1) Acetyl-CoA <=> Acetyl phosphate. Acetyl-CoA + Orthophosphate <=> CoA + Acetyl phosphate (R00230, EC 2.3.1.8). Catalysed by phosphate acetyltransferase: pta (HFMG96NCA_4986).
(2) Acetyl phosphate <=> Acetate. ATP + Acetate <=> ADP + Acetyl phosphate (R00315, EC 2.7.2.1). Catalysed by acetate kinase: ackA (HFMG96NCA_3803).

[Reaction sequence 3 (genes listed for only part of it)]
(1) alpha-D-Glucose => alpha-D-Glucose 6-phosphate. Reaction R01786 or R02189 or R09085.
(2) alpha-D-Glucose 6-phosphate <=> D-Fructose 6-phosphate (R13199, EC 5.3.1.9). Catalysed by glucose-6-phosphate isomerase: pgi (HFMG96NCA_5076).
(3) D-Fructose 6-phosphate => D-Fructose 1,6-bisphosphate. ATP + D-Fructose 6-phosphate <=> ADP + D-Fructose 1,6-bisphosphate (R00756, EC 2.7.1.11). Catalysed by 6-phosphofructokinase 1: pfkA (HFMG96NCA_3762).
(4) D-Fructose 1,6-bisphosphate <=> Glycerone phosphate + D-Glyceraldehyde 3-phosphate (R01068, EC 4.1.2.13). Catalysed by fructose-bisphosphate aldolase, class II: fba (HFMG96NCA_5225).
(5) Glycerone phosphate <=> D-Glyceraldehyde 3-phosphate. Reaction R01015 (tpiA), as in step 1 of reaction sequence 1.
(6) D-Glyceraldehyde 3-phosphate <=> 3-Phospho-D-glyceroyl phosphate. Reaction R01061 or R01063.
(7) 3-Phospho-D-glyceroyl phosphate <=> 3-Phospho-D-glycerate. Reaction R01512 (pgk), as in step 3 of reaction sequence 1.
(8) 3-Phospho-D-glycerate <=> 2-Phospho-D-glycerate. Reaction R01518 (gpmI), as in step 4 of reaction sequence 1.
(9) 2-Phospho-D-glycerate <=> Phosphoenolpyruvate. Reaction R00658 (eno), as in step 5 of reaction sequence 1.
(10) Phosphoenolpyruvate => Pyruvate. Reaction R00200 (pykF), as in step 6 of reaction sequence 1.

[Reaction sequence 4 (genes listed for only part of it)]
(1) CO2 + D-Ribulose 1,5-bisphosphate => 3-Phospho-D-glycerate. Reaction R00024.
(2) 3-Phospho-D-glycerate <=> 3-Phospho-D-glyceroyl phosphate. Reaction R01512 (pgk), as in step 3 of reaction sequence 1.
(3) 3-Phospho-D-glyceroyl phosphate <=> D-Glyceraldehyde 3-phosphate. Reaction R01061 or R01063.
(4) D-Glyceraldehyde 3-phosphate <=> Glycerone phosphate. Reaction R01015 (tpiA), as in step 1 of reaction sequence 1.
(5) D-Glyceraldehyde 3-phosphate + Glycerone phosphate <=> D-Fructose 1,6-bisphosphate. Reaction R01068 (fba), as in step 4 of reaction sequence 3.
(6) D-Fructose 1,6-bisphosphate => D-Fructose 6-phosphate. Reaction R00762.
(7) D-Fructose 6-phosphate + D-Glyceraldehyde 3-phosphate <=> D-Erythrose 4-phosphate + D-Xylulose 5-phosphate (R01067, EC 2.2.1.1). Catalysed by transketolase: tktA_1 (HFMG96NCA_0201), tktA_2 (HFMG96NCA_4570).
(8) D-Erythrose 4-phosphate + Glycerone phosphate => Sedoheptulose 1,7-bisphosphate. Sedoheptulose 1,7-bisphosphate <=> Glycerone phosphate + D-Erythrose 4-phosphate (R01829, EC 4.1.2.13). Catalysed by fructose-bisphosphate aldolase, class II: fba.
(9) From the product of step 7: D-Erythrose 4-phosphate + D-Fructose 6-phosphate <=> Sedoheptulose 7-phosphate + D-Glyceraldehyde 3-phosphate. Reaction R08575.
(10) From the product of step 8: Sedoheptulose 1,7-bisphosphate => Sedoheptulose 7-phosphate. Reaction R01845.
(11) Sedoheptulose 7-phosphate + D-Glyceraldehyde 3-phosphate <=> D-Ribose 5-phosphate + D-Xylulose 5-phosphate (R01641, EC 2.2.1.1). Catalysed by transketolase: tktA_1, tktA_2.
(12) D-Ribose 5-phosphate <=> D-Ribulose 5-phosphate (R01056, EC 5.3.1.6). Catalysed by ribose 5-phosphate isomerase B: rpiB (HFMG96NCA_1049).
(13) From the product of step 11: D-Xylulose 5-phosphate <=> D-Ribulose 5-phosphate. D-Ribulose 5-phosphate <=> D-Xylulose 5-phosphate (R01529, EC 5.1.3.1). Catalysed by ribulose-phosphate 3-epimerase: rpe (HFMG96NCA_5070).
(14) D-Ribulose 5-phosphate => D-Ribulose 1,5-bisphosphate. Reaction R01523.

[Further reactions]
* Glycine => L-Serine. 5,10-Methylenetetrahydrofolate + Glycine + H2O <=> Tetrahydrofolate + L-Serine (R00945, EC 2.1.2.1). Catalysed by glycine hydroxymethyltransferase: glyA (HFMG96NCA_2215).
* Glycine => Ammonia. Glycine + Tetrahydrofolate + NAD+ <=> 5,10-Methylenetetrahydrofolate + Ammonia + CO2 + NADH + H+ (R01221, EC 1.4.1.27). Catalysed by dihydrolipoyl dehydrogenase: lpd (HFMG96NCA_3775).
* 10-Formyltetrahydrofolate => 5,10-Methenyltetrahydrofolate. 5,10-Methenyltetrahydrofolate + H2O <=> 10-Formyltetrahydrofolate + H+ (R01655, EC 3.5.4.9). Catalysed by methylenetetrahydrofolate dehydrogenase (NADP+) / methenyltetrahydrofolate cyclohydrolase: folD (HFMG96NCA_5650).
* 5,10-Methenyltetrahydrofolate => 5,10-Methylenetetrahydrofolate. 5,10-Methylenetetrahydrofolate + NADP+ <=> 5,10-Methenyltetrahydrofolate + NADPH (R01220, EC 1.5.1.5). Catalysed by methylenetetrahydrofolate dehydrogenase (NADP+) / methenyltetrahydrofolate cyclohydrolase: folD.
* Dihydrolipoylprotein => Lipoylprotein. Dihydrolipoylprotein + NAD+ <=> Lipoylprotein + NADH + H+ (R03815, EC 1.8.1.4). Catalysed by dihydrolipoyl dehydrogenase: lpd.
* D-Ribose 5-phosphate <=> 5-Phospho-alpha-D-ribose 1-diphosphate. ATP + D-Ribose 5-phosphate <=> AMP + 5-Phospho-alpha-D-ribose 1-diphosphate (R01049, EC 2.7.6.1). Catalysed by ribose-phosphate pyrophosphokinase: prsA (HFMG96NCA_4592).
* Pyruvate => Acetyl-CoA. Pyruvate + CoA + NAD+ <=> Acetyl-CoA + CO2 + NADH + H+ (R00209, EC 1.2.1.104). Catalysed by pyruvate dehydrogenase E1 component subunit alpha: acoA (HFMG96NCA_3791); pyruvate dehydrogenase E1 component subunit beta: acoB (HFMG96NCA_3785); dihydrolipoyl dehydrogenase: lpd; pyruvate dehydrogenase E2 component (dihydrolipoyllysine-residue acetyltransferase): aceF (HFMG96NCA_3779).
* D-Glyceraldehyde 3-phosphate => 3-Phospho-D-glycerate. D-Glyceraldehyde 3-phosphate + NADP+ + H2O <=> 3-Phospho-D-glycerate + NADPH + H+ (R01058, EC 1.2.1.9). Catalysed by glyceraldehyde-3-phosphate dehydrogenase (NADP+): putA (HFMG96NCA_1016).
* 2-Oxoglutarate => Succinyl-CoA. 2-Oxoglutarate + CoA + NAD+ <=> Succinyl-CoA + CO2 + NADH + H+ (R08549, EC 1.2.1.105). Catalysed by dihydrolipoyl dehydrogenase: lpd.
* alpha-D-Glucose 6-phosphate <=> beta-D-Fructose 6-phosphate (R02740, EC 5.3.1.9). Catalysed by glucose-6-phosphate isomerase: pgi.

The pathway described above: Carbon metabolism - Mycoplasmoides gallisepticum NC96_1596-4-2P
KEGG pathway mgnc01200
Class: Pathway map

[Modules complete in this genome]
* Glycolysis, core module involving three-carbon compounds (M00002)
* PRPP biosynthesis, ribose-5P => PRPP (M00005)
* Phosphate acetyltransferase-acetate kinase pathway, acetyl-CoA => acetate (M00579)
* Pyruvate oxidation, pyruvate => acetyl-CoA (M00307)
